# Cardiolipin Biosynthesis CL(18:4(6Z,9Z,12Z,15Z)/22:6(4Z,7Z,10Z,13Z,16Z,19Z)/16:1(9Z)/22:5(7Z,10Z,13Z,16Z,19Z)) (SMP0255896)

Organism: Homo sapiens
Category: Metabolite Pathway / Metabolic

## Description
Cardiolipin (CL) is an important component of the inner mitochondrial membrane where it constitutes about 20% of the total lipid composition. It is essential for the optimal function of numerous enzymes that are involved in mitochondrial energy metabolism (Wikipedia). Cardiolipin biosynthesis occurs mainly in the mitochondria, but there also exists an alternative synthesis route for CDP-diacylglycerol that takes place in the endoplasmic reticulum. This second route may supplement this pathway. All membrane-localized enzymes are coloured dark green in the image. First, dihydroxyacetone phosphate (or glycerone phosphate) from glycolysis is used by the cytosolic enzyme glycerol-3-phosphate dehydrogenase [NAD(+)] to synthesize sn-glycerol 3-phosphate. Second, the mitochondrial outer membrane enzyme glycerol-3-phosphate acyltransferase esterifies an acyl-group to the sn-1 position of sn-glycerol 3-phosphate to form 1-acyl-sn-glycerol 3-phosphate (lysophosphatidic acid or LPA). Third, the enzyme 1-acyl-sn-glycerol-3-phosphate acyltransferase converts LPA into phosphatidic acid (PA or 1,2-diacyl-sn-glycerol 3-phosphate) by esterifying an acyl-group to the sn-2 position of the glycerol backbone. PA is then transferred to the inner mitochondrial membrane to continue cardiolipin synthesis. Fourth, magnesium-dependent phosphatidate cytidylyltransferase catalyzes the conversion of PA into CDP-diacylglycerol. Fifth, CDP-diacylglycerol--glycerol-3-phosphate 3-phosphatidyltransferase synthesizes phosphatidylglycerophosphate (PGP). Sixth, phosphatidylglycerophosphatase and protein-tyrosine phosphatase dephosphorylates PGP to form phosphatidylglycerol (PG). Last, cardiolipin synthase catalyzes the synthesis of cardiolipin by transferring a phosphatidyl group from a second CDP-diacylglycerol to PG. It requires a divalent metal cation cofactor.

## Proteins
Glycerol-3-phosphate dehydrogenase [NAD(+)], cytoplasmic (GPD1, P21695); 1-Acyl-sn-glycerol-3-phosphate acyltransferase epsilon (AGPAT5, Q9NUQ2); Phosphatidate cytidylyltransferase 2 (CDS2, O95674); CDP-diacylglycerol--glycerol-3-phosphate 3-phosphatidyltransferase, mitochondrial (PGS1, Q32NB8); Phosphatidylglycerophosphatase and protein-tyrosine phosphatase 1 (PTPMT1, Q8WUK0); Cardiolipin synthase (CRLS1, Q9UJA2); Glycerol-3-phosphate acyltransferase

## Genes in the diagram
GPAM

## Metabolites
CDP-DG(16:1(9Z)/22:5(7Z,10Z,13Z,16Z,19Z)); Coenzyme A; Cytidine monophosphate; Cytidine triphosphate; Dihydroxyacetone phosphate; Docosahexaenoyl-CoA; Glycerol 3-phosphate; Hydrogen Ion; LysoPA(18:4(6Z,9Z,12Z,15Z)/0:0); NAD; NADH; PA(18:4(6Z,9Z,12Z,15Z)/22:6(4Z,7Z,10Z,13Z,16Z,19Z)); PG(16:0/16:0); Phosphate; Pyrophosphate; Stearidonoyl-CoA; Water

## Reactions among these elements
1. Dihydroxyacetone phosphate + NADH => Glycerol 3-phosphate + NAD; catalyst: Glycerol-3-phosphate dehydrogenase [NAD(+)], cytoplasmic (GPD1)
2. Stearidonoyl-CoA + Glycerol 3-phosphate => Coenzyme A + LysoPA(18:4(6Z,9Z,12Z,15Z)/0:0); catalyst: Glycerol-3-phosphate acyltransferase (GPAM)
3. LysoPA(18:4(6Z,9Z,12Z,15Z)/0:0) + Docosahexaenoyl-CoA => Coenzyme A + PA(18:4(6Z,9Z,12Z,15Z)/22:6(4Z,7Z,10Z,13Z,16Z,19Z)); catalyst: 1-Acyl-sn-glycerol-3-phosphate acyltransferase epsilon

## References
PMID 16678169, PMID 21173190, PMID 22409430, PMID 16460752, PMID 24549054, PMID 7772607, PMID 14702039, PMID 17974005